1263758.3 (emmamglass/Bacterial_Pathogens_GENRE_Database): Glutathione metabolism
Organism: Mycoplasmoides pneumoniae 51494
4 reactions and 2 genes.
The model file names no subsystems; reactions are grouped by the subsystem or pathway that their identifiers have in BiGG, VMH, KEGG or MetaCyc, so a group may be only a fragment of its pathway.
Identifiers like cat:CA2559_02575 are KEGG genes, often of other species, which seem to stand in for this genome's matching genes.

1. Glutathione Reductase (Nadph), EC 1.6.4.2, 1.8.1.7
   NADPH + Oxidized glutathione + H+ ⇌ 2 GSH + NADP  (cytosol)
   Genes: cat:CA2559_02575

2. Glutathione Hydrolase, EC 2.3.2.2, 3.4.19.13
   H2O + GSH ⇌ L-Glutamate + Cys-Gly  (cytosol)

3. L-cysteinylglycine dipeptidase, EC 3.4.11.1, 3.4.11.2, 3.4.11.23
   Cys-Gly + H2O ⇌ L-Cysteine + Glycine  (cytosol)
   Genes: mpn:MPN572

4. Cytosol Aminopeptidase, EC 3.4.11.1, 3.4.11.2, 3.4.11.23
   R-S-Cysteinylglycine + H2O ⇌ R-S-Alanine + Glycine  (cytosol)
   Genes: mpn:MPN572